AGORA2 Shigella flexneri 2a strain BS1025: Glutamate metabolism
Organism: Shigella flexneri 2a strain BS1025
7 reactions and 14 genes.

1. glutamate racemase, EC 5.1.1.3
   D-Glutamate <-> L-glutamate  (cytosol)
   Genes: ABY54_RS13885 or ABY54_RS07950

2. 4-aminobutyrate transaminase, EC 2.6.1.19
   4-Aminobutanoate + 2-Oxoglutarate <-> L-glutamate + Succinic semialdehyde  (cytosol)
   Genes: ABY54_RS07725

3. Glutamine Synthetase, EC 6.3.1.2
   ATP + L-glutamate + Ammonium -> ADP + L-glutamine + H+ + phosphate  (cytosol)
   Genes: ABY54_RS16260

4. glutaminase, EC 1.4.1.13, 1.4.7.1, 3.5.1.2, 3.5.1.38, 4.3.3.6, 6.3.4.2, 6.3.5.2, 6.3.5.4, 6.3.5.5
   L-glutamine + H2O -> L-glutamate + Ammonium  (cytosol)
   Genes: ABY54_RS16405 or ABY54_RS10750

5. Glutamate Decarboxylase, EC 4.1.1.15
   L-glutamate + H+ -> 4-Aminobutanoate + CO2  (cytosol)
   Genes: ABY54_RS24940 or ABY54_RS20625 or ABY54_RS21405 or ABY54_RS26315

6. glutamate dehydrogenase (NADP), EC 1.4.1.4
   L-glutamate + H2O + NADP+ <-> 2-Oxoglutarate + H+ + NADPH + Ammonium  (cytosol)
   Genes: ABY54_RS07020 or ABY54_RS27545

7. L-Glutamate:NADP+ oxidoreductase (transaminating), EC 1.4.1.13
   2 L-glutamate + NADP+ <-> 2-Oxoglutarate + L-glutamine + H+ + NADPH  (cytosol)
   Genes: ABY54_RS08635 and ABY54_RS08630

Genes: ABY54_RS07725, ABY54_RS16260, ABY54_RS24940, ABY54_RS20625, ABY54_RS21405, ABY54_RS26315, ABY54_RS07020, ABY54_RS27545, ABY54_RS16405, ABY54_RS10750, ABY54_RS08635, ABY54_RS08630, ABY54_RS13885, ABY54_RS07950